modelCM (egreen18/LrGG_GEM): Histidine metabolism
Organism: an organism or community that the file does not name
11 reactions and 11 genes.
The model file names no subsystems; reactions are grouped by the subsystem or pathway that their identifiers have in BiGG, VMH, KEGG or MetaCyc, so a group may be only a fragment of its pathway.

reaction | equation | compartment | EC | gene rule | PMID
Allantoate amidinohydrolase  reversible | H2O + Allantoate <=> Urea + (-)-Ureidoglycolate | cytosol | 3.5.3.4 | - | -
Histidinol-phosphatase | H2O + L-Histidinol phosphate => Phosphate + L-Histidinol | cytosol | 3.1.3.15 | lcl_NC_013198_1_prot_WP_014569539_1_1187 | -
Histidinol dehydrogenase | H2O + 2 NAD+ + L-Histidinol => 3 H+ + 2 NADH + L-Histidine | cytosol | 1.1.1.23 | lcl_NC_013198_1_prot_WP_014569645_1_1403 | -
N-Formyl-L-glutamate amidohydrolase | H2O + N-Formyl-L-glutamate => L-Glutamate + 2 H+ + Formate | cytosol | 3.5.1.68 | lcl_NC_013198_1_prot_WP_005684282_1_1558 | -
Phosphoribosylpyrophosphate synthetase | ATP + Alpha-D-Ribose 5-phosphate <=> H+ + AMP + 5-Phospho-alpha-D-ribose 1-diphosphate | cytosol | 2.7.6.1 | lcl_NC_013198_1_prot_WP_005691037_1_2490 | -
ATP phosphoribosyltransferase | ATP + 5-Phospho-alpha-D-ribose 1-diphosphate => Diphosphate + 1-(5-Phosphoribosyl)-ATP | cytosol | 2.4.2.17 | LGG_RS06920 | -
Phosphoribosyl-ATP pyrophosphatase | H2O + 1-(5-Phosphoribosyl)-ATP => H+ + Diphosphate + 1-(5-Phosphoribosyl)-AMP | cytosol | 3.6.1.31 | lcl_NC_013198_1_prot_WP_005687495_1_1397 or lcl_NC_013198_1_prot_WP_005687498_1_1396 | -
Phosphoribosyl-AMP cyclohydrolase | H2O + 1-(5-Phosphoribosyl)-AMP => 1-(5-Phosphoribosyl)-5-[(5-phosphoribosylamino)methylideneamino]imidazole-4-carboxamide | cytosol | 3.5.4.19 | lcl_NC_013198_1_prot_WP_005687495_1_1397 | -
1-(5-phosphoribosyl)-5-[(5-phosphoribosylamino)methylideneamino)imidazole-4-carboxamide isomerase | 1-(5-Phosphoribosyl)-5-[(5-phosphoribosylamino)methylideneamino]imidazole-4-carboxamide <=> 5-[(5-phospho-1-deoxyribulos-1-ylamino)methylideneamino]-1-(5-phosphoribosyl)imidazole-4-carboxamide | cytosol | 5.3.1.16 | lcl_NC_013198_1_prot_WP_005687491_1_1399 | -
Imidazole-glycerol-3-phosphate synthase | L-Glutamine + 5-[(5-phospho-1-deoxyribulos-1-ylamino)methylideneamino]-1-(5-phosphoribosyl)imidazole-4-carboxamide => L-Glutamate + H+ + 5-Amino-1-(5-Phospho-D-ribosyl)imidazole-4-carboxamide + D-erythro-1-(Imidazol-4-yl)glycerol 3-phosphate | cytosol | 4.1.3.- | lcl_NC_013198_1_prot_WP_005687489_1_1400 or lcl_NC_013198_1_prot_WP_005687493_1_1398 or (lcl_NC_013198_1_prot_WP_005687489_1_1400 and lcl_NC_013198_1_prot_WP_005687493_1_1398) | -
Imidazoleglycerol-phosphate dehydratase | D-erythro-1-(Imidazol-4-yl)glycerol 3-phosphate => H2O + 3-(Imidazol-4-yl)-2-oxopropyl phosphate | cytosol | 4.2.1.19 | lcl_NC_013198_1_prot_WP_005687487_1_1401 | -